Path2Models BMID000000140287: Steroid degradation
Organism: Saccharomonospora viridis (strain ATCC 15386 / DSM 43017 / JCM 3036 / NBRC 12207 / P101)
8 reactions and 6 genes.
The model assigns no subsystems; reactions are grouped by the KEGG pathway of their KEGG reaction, so a group may be only a fragment of its pathway. Arrows are two-way because the pipeline did not curate directions.

1. cholest-4-en-3-one,NADH:oxygen oxidoreductase (26-hydroxylating) (MNXR19061_i), EC 1.14.13.141
   H2O + 3-oxocholest-4-en-26-ol + NAD(+) <=> H(+) + NADH(2-) + dioxygen + cholest-4-en-3-one  (intracellular)
   KEGG R09859

2. Cholesterol:oxygen oxidoreductase (MNXR6103_i), EC 1.1.3.6
   cholesterol + dioxygen <=> hydrogen peroxide + cholest-4-en-3-one  (intracellular)
   Genes: Svir_04760 or Svir_13500 or Svir_30650 or MetaCyc_GHAV_3052_MONOMER
   KEGG R01459

3. androsta-1,4-diene-3,17-dione,NADH:oxygen oxidoreductase (9alpha-hydroxylating) (MNXR19062_i), EC 1.14.13.142
   H2O + 9alpha-hydroxyandrosta-1,4-diene-3,17-dione + NAD(+) <=> H(+) + NADH(2-) + androsta-1,4-diene-3,17-dione + dioxygen  (intracellular)
   Genes: Svir_18640 or MetaCyc_GHAV_1853_MONOMER
   KEGG R09860

4. androstenedione:acceptor Delta1-oxidoreductase (MNXR58216_i), EC 1.3.99.4
   androstenedione + an oxidized electron acceptor <=> AH2 + androsta-1,4-diene-3,17-dione  (intracellular)
   KEGG R09884

5. 3,4-Dihydroxy-9,10-secoandrosta-1,3,5(10)-triene-9,17-dione:oxygen 4,5-oxidoreductase (decyclizing) (MNXR56775_i), EC 1.13.11.25
   H(+) + 3-Hydroxy-5,9,17-trioxo-4,5:9,10-disecoandrosta-1(10),2-dien-4-oate <=> 3,4-dihydroxy-9,10-secoandrosta-1,3,5(10)-triene-9,17-dione + dioxygen  (intracellular)
   KEGG R04597

6. 3-hydroxy-9,10-secoandrosta-1,3,5(10)-triene-9,17-dione,FMNH2:oxygen oxidoreductase (MNXR61233_i), EC 1.14.14.12
   H(+) + H2O + 3,4-dihydroxy-9,10-secoandrosta-1,3,5(10)-triene-9,17-dione + flavin mononucleotide <=> FMNH2 + dioxygen + 3-hydroxy-9,10-secoandrosta-1,3,5(10)-triene-9,17-dione  (intracellular)
   KEGG R09819

7. R09885 (MNXR19078_i)
   3-hydroxy-9,10-secoandrosta-1,3,5(10)-triene-9,17-dione <=> 9alpha-hydroxyandrosta-1,4-diene-3,17-dione  (intracellular)
   KEGG R09885

8. 4,5:9,10-diseco-3-hydroxy-5,9,17-trioxoandrosta-1(10),2-diene-4-oate hydrolase ( (2Z,4Z)-2-hydroxyhexa-2,4-dienoate-forming) (MNXR61251_i), EC 3.7.1.17
   H2O + 3-Hydroxy-5,9,17-trioxo-4,5:9,10-disecoandrosta-1(10),2-dien-4-oate <=> H(+) + 2-Hydroxy-cis-hex-2,4-dienoate + 9,17-dioxo-1,2,3,4,10,19-hexanorandrostan-5-oate  (intracellular)
   KEGG R09883